Pathway: Metabolic pathways - Cupriavidus nantongensis (part 8 of 9)
KEGG pathway cnan01100
Organism: Cupriavidus nantongensis (Prokaryotes > Bacteria > Betaproteobacteria > Cupriavidus)
The steps and any description are KEGG's general ones. This genome's genes are matched to them by orthology.

Further reactions:
  2-Polyprenyl-6-methoxyphenol <=> 2-Polyprenyl-6-methoxy-1,4-benzoquinone. 2-Polyprenyl-6-methoxyphenol + Oxygen <=> 2-Polyprenyl-6-methoxy-1,4-benzoquinone + H2O (R08773, EC 1.14.13.-). Catalysed by 2-octaprenyl-6-methoxyphenol hydroxylase: A2G96_03690.
  2-Polyprenyl-6-methoxy-1,4-benzoquinone <=> 2-Polyprenyl-3-methyl-6-methoxy-1,4-benzoquinone. 2-Polyprenyl-6-methoxy-1,4-benzoquinone + S-Adenosyl-L-methionine <=> 2-Polyprenyl-3-methyl-6-methoxy-1,4-benzoquinone + S-Adenosyl-L-homocysteine (R08774). Catalysed by demethylmenaquinone methyltransferase / 2-methoxy-6-polyprenyl-1,4-benzoquinol methylase: A2G96_03335.
  2-Polyprenyl-3-methyl-6-methoxy-1,4-benzoquinone <=> 2-Polyprenyl-3-methyl-5-hydroxy-6-methoxy-1,4-benzoquinone. 2-Polyprenyl-3-methyl-6-methoxy-1,4-benzoquinone + Reduced acceptor + Oxygen <=> 2-Polyprenyl-3-methyl-5-hydroxy-6-methoxy-1,4-benzoquinone + Acceptor + H2O (R08775, EC 1.14.13.-). Catalysed by 3-demethoxyubiquinol 3-hydroxylase: A2G96_20230.
  Links Ubiquinol and Ubiquinone. 2 Ubiquinol + Oxygen + 4 H+ <=> 2 Ubiquinone + 2 H2O + 4 H+ (R11325, EC 7.1.1.7). Catalysed by cytochrome bd ubiquinol oxidase subunit I: ubiquinol; cytochrome bd ubiquinol oxidase subunit II: A2G96_26830.
  Links Ubiquinol and Ubiquinone. 2 Ubiquinol + Oxygen + 8 H+ <=> 2 Ubiquinone + 2 H2O + 8 H+ (R11335, EC 7.1.1.3). Catalysed by cytochrome o ubiquinol oxidase subunit II: A2G96_06365, A2G96_30810; cytochrome o ubiquinol oxidase subunit I: A2G96_06370, A2G96_30805.
  meso-2,6-Diaminoheptanedioate <=> UDP-N-acetylmuramoyl-L-alanyl-gamma-D-glutamyl-meso-2,6-diaminopimelate. ATP + UDP-N-acetylmuramoyl-L-alanyl-D-glutamate + meso-2,6-Diaminoheptanedioate <=> ADP + Orthophosphate + UDP-N-acetylmuramoyl-L-alanyl-gamma-D-glutamyl-meso-2,6-diaminopimelate (R02788, EC 6.3.2.13). Catalysed by UDP-N-acetylmuramoyl-L-alanyl-D-glutamate--2,6-diaminopimelate ligase: A2G96_20205.
  UDP-N-acetylmuramoyl-L-alanyl-gamma-D-glutamyl-meso-2,6-diaminopimelate <=> UDP-N-acetylmuramoyl-L-alanyl-D-glutamyl-6-carboxy-L-lysyl-D-alanyl-D-alanine. ATP + UDP-N-acetylmuramoyl-L-alanyl-gamma-D-glutamyl-meso-2,6-diaminopimelate + D-Alanyl-D-alanine <=> ADP + Orthophosphate + UDP-N-acetylmuramoyl-L-alanyl-D-glutamyl-6-carboxy-L-lysyl-D-alanyl-D-alanine (R04617, EC 6.3.2.10). Catalysed by UDP-N-acetylmuramoyl-tripeptide--D-alanyl-D-alanine ligase: A2G96_20200.
  UDP-N-acetylmuramoyl-L-alanyl-D-glutamyl-6-carboxy-L-lysyl-D-alanyl-D-alanine <=> Undecaprenyl-diphospho-N-acetylmuramoyl-L-alanyl-D-glutamyl-meso-2,6-diaminopimeloyl-D-alanyl-D-alanine. UDP-N-acetylmuramoyl-L-alanyl-D-glutamyl-6-carboxy-L-lysyl-D-alanyl-D-alanine + di-trans,poly-cis-Undecaprenyl phosphate <=> UMP + Undecaprenyl-diphospho-N-acetylmuramoyl-L-alanyl-D-glutamyl-meso-2,6-diaminopimeloyl-D-alanyl-D-alanine (R05630, EC 2.7.8.13). Catalysed by phospho-N-acetylmuramoyl-pentapeptide-transferase: A2G96_20195.
  Undecaprenyl-diphospho-N-acetylmuramoyl-L-alanyl-D-glutamyl-meso-2,6-diaminopimeloyl-D-alanyl-D-alanine <=> Undecaprenyl-diphospho-N-acetylmuramoyl-(N-acetylglucosamine)-L-alanyl-D-glutamyl-meso-2,6-diaminopimeloyl-D-alanyl-D-alanine. Undecaprenyl-diphospho-N-acetylmuramoyl-L-alanyl-D-glutamyl-meso-2,6-diaminopimeloyl-D-alanyl-D-alanine + UDP-N-acetyl-alpha-D-glucosamine <=> Undecaprenyl-diphospho-N-acetylmuramoyl-(N-acetylglucosamine)-L-alanyl-D-glutamyl-meso-2,6-diaminopimeloyl-D-alanyl-D-alanine + UDP (R05032, EC 2.4.1.227). Catalysed by UDP-N-acetylglucosamine--N-acetylmuramyl-(pentapeptide) pyrophosphoryl-undecaprenol N-acetylglucosamine transferase: A2G96_20180.
  Sucrose <=> D-Glucose + D-Fructose. Sucrose + H2O <=> D-Fructose + D-Glucose (R00801, EC 3.2.1.20). Catalysed by alpha-glucosidase: A2G96_12280.
  alpha,alpha-Trehalose <=> D-Glucose. alpha,alpha-Trehalose + H2O <=> 2 D-Glucose (R00010, EC 3.2.1.28). Catalysed by alpha,alpha-trehalase: treF (A2G96_28570).
  UDP-glucose <=> alpha,alpha'-Trehalose 6-phosphate. UDP-glucose + alpha-D-Glucose 6-phosphate <=> UDP + alpha,alpha'-Trehalose 6-phosphate (R02737, EC 2.4.1.15). Catalysed by trehalose 6-phosphate synthase: A2G96_03260.
  alpha,alpha'-Trehalose 6-phosphate <=> alpha,alpha-Trehalose. alpha,alpha'-Trehalose 6-phosphate + H2O <=> alpha,alpha-Trehalose + Orthophosphate (R02778, EC 3.1.3.12). Catalysed by trehalose 6-phosphate phosphatase: A2G96_03250.
  D-Glucuronolactone <=> D-Glucarate. D-Glucuronolactone + NAD+ + 2 H2O <=> D-Glucarate + NADH + H+ (R02957, EC 1.2.1.3). Catalysed by aldehyde dehydrogenase (NAD+): A2G96_04855, A2G96_11340, A2G96_12310, A2G96_25720.
  D-Glucarate <=> 5-Dehydro-4-deoxy-D-glucarate. D-Glucarate <=> 5-Dehydro-4-deoxy-D-glucarate + H2O (R02752, EC 4.2.1.40). Catalysed by glucarate dehydratase: gudD (A2G96_31740).
  5-Dehydro-4-deoxy-D-glucarate <=> 2,5-Dioxopentanoate. 5-Dehydro-4-deoxy-D-glucarate <=> 2,5-Dioxopentanoate + H2O + CO2 (R02279, EC 4.2.1.41). Catalysed by 5-dehydro-4-deoxyglucarate dehydratase: A2G96_31760.
  2,5-Dioxopentanoate <=> 2-Oxoglutarate. 2,5-Dioxopentanoate + NAD+ + H2O <=> 2-Oxoglutarate + NADH + H+ (R11768, EC 1.2.1.-). Catalysed by alpha-ketoglutaric semialdehyde dehydrogenase: A2G96_24630.
  D-Glucarate <=> 2-Dehydro-3-deoxy-D-glucarate. D-Glucarate <=> 2-Dehydro-3-deoxy-D-glucarate + H2O (R08056, EC 4.2.1.40). Catalysed by glucarate dehydratase: gudD.
  L-Gulonate <=> D-Fructuronate. L-Gulonate + NAD+ <=> D-Fructuronate + NADH + H+ (R10848, EC 1.1.1.380). Catalysed by L-gulonate 5-dehydrogenase: A2G96_20760.
  L-Lyxonate <=> 2-Dehydro-3-deoxy-L-arabinonate. L-Lyxonate <=> 2-Dehydro-3-deoxy-L-arabinonate + H2O (R12761, EC 4.2.1.176). Catalysed by L-lyxonate dehydratase: A2G96_21680.
  2-Dehydro-3-deoxy-L-arabinonate <=> 2,5-Dioxopentanoate. 2-Dehydro-3-deoxy-L-arabinonate <=> 2,5-Dioxopentanoate + H2O (R02278, EC 4.2.1.43). Catalysed by 2-keto-3-deoxy-L-arabinonate dehydratase: A2G96_21660.
  L-Arabinonate <=> 2-Dehydro-3-deoxy-L-arabinonate. L-Arabinonate <=> 2-Dehydro-3-deoxy-L-arabinonate + H2O (R02522, EC 4.2.1.25). Catalysed by L-arabonate dehydrase: A2G96_21690.
  O-Succinyl-L-homoserine <=> L-Homocysteine. O-Succinyl-L-homoserine + Hydrogen sulfide <=> L-Homocysteine + Succinate (R01288, EC 2.5.1.-). Catalysed by O-succinylhomoserine sulfhydrylase: A2G96_16265.
  Indole-3-acetaldehyde <=> Indole-3-acetate. Indole-3-acetaldehyde + NAD+ + H2O <=> Indole-3-acetate + NADH + H+ (R02678, EC 1.2.1.3). Catalysed by aldehyde dehydrogenase (NAD+): A2G96_04855, A2G96_11340, A2G96_12310, A2G96_25720.
  (Indol-3-yl)acetamide <=> Indole-3-acetate. (Indol-3-yl)acetamide + H2O <=> Indole-3-acetate + Ammonia (R03096, EC 3.5.1.4). Catalysed by amidase: A2G96_24650, A2G96_29665.
  Benzoyl-CoA <=> Benzoate. ATP + Benzoate + CoA <=> AMP + Diphosphate + Benzoyl-CoA (R01422, EC 6.2.1.25). Catalysed by benzoate-CoA ligase: A2G96_10140, A2G96_24400.
  4-Hydroxybenzoyl-CoA <=> 4-Hydroxybenzoate. 4-Hydroxybenzoyl-CoA + H2O <=> 4-Hydroxybenzoate + CoA (R01301, EC 3.1.2.23). Catalysed by 4-hydroxybenzoyl-CoA thioesterase: A2G96_15665, A2G96_30305.
  Phenylacetyl-CoA <=> Phenylacetic acid. Phenylacetyl-CoA + H2O <=> Phenylacetic acid + CoA (R09840, EC 3.1.2.-). Catalysed by acyl-CoA thioesterase: A2G96_20360.
  3-Oxoadipyl-CoA <=> 3-Oxoadipate. Succinyl-CoA + 3-Oxoadipate <=> Succinate + 3-Oxoadipyl-CoA (R02990, EC 2.8.3.6). Catalysed by 3-oxoadipate CoA-transferase, alpha subunit: A2G96_21605, A2G96_27860; 3-oxoadipate CoA-transferase, beta subunit: A2G96_21610, A2G96_27855.
  3-Oxoadipate <=> 2-Maleylacetate. 3-Oxoadipate + NAD+ <=> 2-Maleylacetate + NADH + H+ (R02988, EC 1.3.1.32). Catalysed by maleylacetate reductase: A2G96_03485, A2G96_12430, A2G96_30500.
  3-Oxoadipate <=> 2-Maleylacetate. 3-Oxoadipate + NADP+ <=> 2-Maleylacetate + NADPH + H+ (R02989, EC 1.3.1.32). Catalysed by maleylacetate reductase: A2G96_03485, A2G96_12430, A2G96_30500.
  3,4-Dihydroxyphenylacetaldehyde <=> 3,4-Dihydroxyphenylacetate. 3,4-Dihydroxyphenylacetaldehyde + NAD+ + H2O <=> 3,4-Dihydroxyphenylacetate + NADH + H+ (R03300, EC 1.2.1.39). Catalysed by phenylacetaldehyde dehydrogenase: A2G96_30505.
  L-Formylkynurenine <=> Formylanthranilate. L-Formylkynurenine + H2O <=> Formylanthranilate + L-Alanine (R03936, EC 3.7.1.3). Catalysed by kynureninase: A2G96_17650.
  Formylanthranilate <=> Anthranilate. Formylanthranilate + H2O <=> Formate + Anthranilate (R00988, EC 3.5.1.9). Catalysed by arylformamidase: A2G96_18765; arylformamidase: A2G96_17645.
  Anthranilate <=> L-Kynurenine. L-Kynurenine + H2O <=> Anthranilate + L-Alanine (R00987, EC 3.7.1.3). Catalysed by kynureninase: A2G96_17650.
  3-Hydroxyanthranilate <=> Cinnavalininate. 2 3-Hydroxyanthranilate + 4 Oxygen <=> Cinnavalininate + 2 Superoxide + 2 Hydrogen peroxide + 2 H+ (R02670, EC 1.11.1.6). Catalysed by catalase: A2G96_19405, A2G96_22680.
  Nicotinate D-ribonucleotide <=> Nicotinate. Nicotinate D-ribonucleotide + Diphosphate + ADP + Orthophosphate <=> Nicotinate + 5-Phospho-alpha-D-ribose 1-diphosphate + ATP + H2O + H+ (R01724, EC 6.3.4.21). Catalysed by nicotinate phosphoribosyltransferase: A2G96_16170.
  Nicotinate <=> Nicotinamide. Nicotinamide + H2O <=> Nicotinate + Ammonia (R01268, EC 3.5.1.19). Catalysed by nicotinamidase/pyrazinamidase: A2G96_10790.
  Nicotinate D-ribonucleotide <=> Nicotinate D-ribonucleoside. Nicotinate D-ribonucleotide + H2O <=> Nicotinate D-ribonucleoside + Orthophosphate (R03346, EC 3.1.3.5). Catalysed by 5'-nucleotidase: A2G96_27135; 5'/3'-nucleotidase: A2G96_15320.
  NAD+ <=> NADP+. ATP + NAD+ <=> ADP + NADP+ (R00104, EC 2.7.1.23). Catalysed by NAD+ kinase: ppnK (A2G96_06685).
  NAD+ <=> Nicotinamide. NAD+ + Histone N6-acetyl-L-lysine + H2O <=> Nicotinamide + Histone-L-lysine + O-Acetyl-ADP-ribose + H+ (R10633, EC 2.3.1.286). Catalysed by NAD-dependent protein deacetylase/lipoamidase: A2G96_15175.
  NAD+ <=> Nicotinamide. NAD+ + Protein N6-acetyl-L-lysine + H2O <=> Nicotinamide + Protein lysine + O-Acetyl-ADP-ribose + H+ (R10634, EC 2.3.1.286). Catalysed by NAD-dependent protein deacetylase/lipoamidase: A2G96_15175.
  NAD+ <=> NADP+. NADPH + NAD+ + H+ <=> NADP+ + NADH + H+ (R13176, EC 7.1.1.1). Catalysed by proton-translocating NAD(P)+ transhydrogenase subunit alpha: A2G96_19500, A2G96_19510, pntA (A2G96_25000), pntA (A2G96_30400); proton-translocating NAD(P)+ transhydrogenase subunit beta: A2G96_19515, pntB (A2G96_25005), pntB (A2G96_30405).
  dGDP <=> dGTP. dGTP + Pyruvate <=> dGDP + Phosphoenolpyruvate (R01858, EC 2.7.1.40). Catalysed by pyruvate kinase: A2G96_00440, A2G96_03995.
  dGDP <=> dGMP. ATP + dGMP <=> ADP + dGDP (R02090, EC 2.7.4.8). Catalysed by guanylate kinase: A2G96_05530.
  dCDP <=> dCMP. ATP + dCMP <=> ADP + dCDP (R01665, EC 2.7.4.25). Catalysed by CMP/dCMP kinase: A2G96_05090.
  Links Enzyme N6-(lipoyl)lysine + 4-Methyl-2-oxopentanoate and [Dihydrolipoyllysine-residue (2-methylpropanoyl)transferase] S-(3-methylbutanoyl)dihydrolipoyllysine. 4-Methyl-2-oxopentanoate + Enzyme N6-(lipoyl)lysine <=> [Dihydrolipoyllysine-residue (2-methylpropanoyl)transferase] S-(3-methylbutanoyl)dihydrolipoyllysine + CO2 (R01702, EC 1.2.4.4). Catalysed by 2-oxoisovalerate dehydrogenase E1 component subunit alpha: A2G96_29365; 2-oxoisovalerate dehydrogenase E1 component subunit beta: A2G96_29370.
  L-Alanine <=> L-Aspartate. L-Aspartate <=> L-Alanine + CO2 (R00397, EC 4.1.1.12). Catalysed by aspartate 4-decarboxylase: A2G96_18910.
  L-Alanine <=> D-Alanine (R00401, EC 5.1.1.1). Catalysed by alanine racemase: A2G96_14190.
  2,3-Dihydroxytoluene <=> 2-Hydroxy-6-keto-2,4-heptadienoate. 2,3-Dihydroxytoluene + Oxygen <=> 2-Hydroxy-6-keto-2,4-heptadienoate (R04089, EC 1.13.11.2). Catalysed by catechol 2,3-dioxygenase: A2G96_22760.
  Formate <=> CO2. Formate + NAD+ <=> H+ + CO2 + NADH (R00519, EC 1.17.1.9). Catalysed by formate dehydrogenase major subunit: A2G96_04365, A2G96_18420, A2G96_25105; formate dehydrogenase iron-sulfur subunit: A2G96_04360, A2G96_18415; formate dehydrogenase subunit delta: A2G96_04375; formate dehydrogenase subunit gamma: A2G96_04355, A2G96_18405; formate dehydrogenase beta subunit: A2G96_25100.
  Formyl-CoA <=> Oxalyl-CoA. Oxalyl-CoA <=> Formyl-CoA + CO2 (R01908, EC 4.1.1.8). Catalysed by oxalyl-CoA decarboxylase: A2G96_25015.
  Formyl-CoA + Oxalate <=> Oxalyl-CoA + Formate. Formyl-CoA + Oxalate <=> Formate + Oxalyl-CoA (R07290, EC 2.8.3.16). Catalysed by formyl-CoA transferase: A2G96_24990, A2G96_25020.
  4-Guanidinobutanamide <=> 4-Guanidinobutanoate. 4-Guanidinobutanamide + H2O <=> 4-Guanidinobutanoate + Ammonia (R03180, EC 3.5.1.4). Catalysed by amidase: A2G96_24650, A2G96_29665.
  D-Arginine <=> 5-Guanidino-2-oxopentanoate. D-Arginine + 2-Oxo acid <=> 5-Guanidino-2-oxopentanoate + D-Amino acid (R02924, EC 2.6.1.21). Catalysed by D-alanine transaminase: A2G96_15845.
  Indole <=> L-Tryptophan. L-Serine + Indole <=> L-Tryptophan + H2O (R00674, EC 4.2.1.20). Catalysed by tryptophan synthase alpha chain: A2G96_16295; tryptophan synthase beta chain: A2G96_16305.
  Pyridoxal phosphate <=> Pyridoxamine phosphate. Pyridoxamine phosphate + H2O + Oxygen <=> Pyridoxal phosphate + Ammonia + Hydrogen peroxide (R00277, EC 1.4.3.5). Catalysed by pyridoxamine 5'-phosphate oxidase: A2G96_17590.
  D-Gluconic acid <=> D-Glucono-1,5-lactone. D-Glucono-1,5-lactone + H2O <=> D-Gluconic acid (R01519, EC 3.1.1.17). Catalysed by gluconolactonase: A2G96_22095, A2G96_28990.
  D-Gluconic acid <=> 6-Phospho-D-gluconate. ATP + D-Gluconic acid <=> ADP + 6-Phospho-D-gluconate (R01737, EC 2.7.1.12). Catalysed by gluconokinase: A2G96_06915.
  Thymine <=> Thymidine. Thymidine + Orthophosphate <=> Thymine + 2-Deoxy-D-ribose 1-phosphate (R01570, EC 2.4.2.2, 2.4.2.4). Catalysed by thymidine phosphorylase: A2G96_08830; purine/pyrimidine-nucleoside phosphorylase: A2G96_19165.
  dTTP <=> dTMP. dTTP + H2O <=> dTMP + Diphosphate (R11323, EC 3.6.1.-). Catalysed by nucleoside triphosphate pyrophosphatase: A2G96_05300.
  Thymidine <=> dTMP. dTMP + H2O <=> Thymidine + Orthophosphate (R01569, EC 3.1.3.5, 3.1.3.89). Catalysed by 5'-nucleotidase: A2G96_27135; 5'/3'-nucleotidase: A2G96_15320; 5'-nucleotidase: A2G96_07675, A2G96_09575.
  Toluene <=> o-Cresol. Toluene + Oxygen + NADH + H+ <=> o-Cresol + NAD+ + H2O (R03560, EC 1.14.13.243). Catalysed by phenol/toluene 2-monooxygenase (NADH) P3/A3: A2G96_22740; phenol/toluene 2-monooxygenase (NADH) P1/A1: A2G96_22730; phenol/toluene 2-monooxygenase (NADH) P2/A2: A2G96_22735; phenol/toluene 2-monooxygenase (NADH) P4/A4: A2G96_22745; phenol/toluene 2-monooxygenase (NADH) P5/A5: A2G96_22750; phenol/toluene 2-monooxygenase (NADH) P0/A0: A2G96_22725.
  o-Cresol <=> 2,3-Dihydroxytoluene. o-Cresol + Oxygen + NADH + H+ <=> 2,3-Dihydroxytoluene + NAD+ + H2O (R03608, EC 1.14.13.243). Catalysed by phenol/toluene 2-monooxygenase (NADH) P3/A3: A2G96_22740; phenol/toluene 2-monooxygenase (NADH) P1/A1: A2G96_22730; phenol/toluene 2-monooxygenase (NADH) P2/A2: A2G96_22735; phenol/toluene 2-monooxygenase (NADH) P4/A4: A2G96_22745; phenol/toluene 2-monooxygenase (NADH) P5/A5: A2G96_22750; phenol/toluene 2-monooxygenase (NADH) P0/A0: A2G96_22725.
  7,8-Diaminononanoate <=> 8-Amino-7-(carboxyamino)nonanoate. 7,8-Diaminononanoate + CO2 <=> 8-Amino-7-(carboxyamino)nonanoate (R12933, EC 6.3.3.3). Catalysed by dethiobiotin synthetase: A2G96_01990.
  3-Hydroxypimeloyl-CoA <=> 3-Oxopimeloyl-CoA. 3-Hydroxypimeloyl-CoA + NAD+ <=> 3-Oxopimeloyl-CoA + NADH + H+ (R05305, EC 1.1.1.35). Catalysed by 3-hydroxyacyl-CoA dehydrogenase: A2G96_03415, A2G96_10785, A2G96_22980, A2G96_30335.
  3-Oxopimeloyl-CoA <=> Glutaryl-CoA. 3-Oxopimeloyl-CoA + CoA <=> Glutaryl-CoA + Acetyl-CoA (R05586, EC 2.3.1.16). Catalysed by acetyl-CoA acyltransferase: A2G96_03420, A2G96_12180.
  Biotin <=> Biotinyl-5'-AMP. ATP + Biotin <=> Diphosphate + Biotinyl-5'-AMP (R01074, EC 6.3.4.15). Catalysed by BirA family transcriptional regulator, biotin operon repressor / biotin---[acetyl-CoA-carboxylase] ligase: A2G96_01760.
  Biotinyl-5'-AMP <=> Holo-[carboxylase]. Biotinyl-5'-AMP + Apo-[carboxylase] <=> AMP + Holo-[carboxylase] (R05145, EC 6.3.4.15). Catalysed by BirA family transcriptional regulator, biotin operon repressor / biotin---[acetyl-CoA-carboxylase] ligase: A2G96_01760.
  (S)-Allantoin <=> (R)(-)-Allantoin (R03925, EC 5.1.99.3). Catalysed by allantoin racemase: A2G96_19220, A2G96_30670.
  Allantoate <=> (S)-Ureidoglycine. Allantoate + H2O <=> (S)-Ureidoglycine + Ammonia + CO2 (R02423, EC 3.5.3.9). Catalysed by allantoate deiminase: A2G96_00375, A2G96_10400.
  (S)-Ureidoglycolate <=> Urea. (S)-Ureidoglycolate <=> Glyoxylate + Urea (R00776, EC 4.3.2.3). Catalysed by ureidoglycolate lyase: A2G96_19835.
  Urea <=> HCO3-. Urea + 2 H2O <=> HCO3- + 2 Ammonia (R13420, EC 3.5.1.5). Catalysed by urease subunit alpha: ureC (A2G96_06435); urease subunit beta: ureB (A2G96_06430); urease subunit gamma: ureA (A2G96_06420).
  HCO3- <=> CO2. HCO3- + H+ <=> CO2 + H2O (R10092, EC 4.2.1.1). Catalysed by carbonic anhydrase: A2G96_01925; carbonic anhydrase: A2G96_30120.
  alpha-Maltose 1-phosphate <=> Amylose. alpha-Maltose 1-phosphate + Amylose(n) <=> Orthophosphate + Amylose(n+2) (R09994, EC 2.4.99.16). Catalysed by starch synthase (maltosyl-transferring): A2G96_25580.
  Starch <=> Dextrin. Starch <=> Dextrin + Maltose (R02112, EC 3.2.1.1). Catalysed by maltose alpha-D-glucosyltransferase / alpha-amylase: A2G96_12275, A2G96_25575.
  Maltodextrin <=> Maltose. Maltodextrin + H2O <=> Maltose (R11262, EC 3.2.1.1). Catalysed by maltose alpha-D-glucosyltransferase / alpha-amylase: A2G96_12275, A2G96_25575.
  Maltose <=> D-Glucose. Maltose + H2O <=> 2 D-Glucose (R00028, EC 3.2.1.20). Catalysed by alpha-glucosidase: A2G96_12280.
  Maltose <=> alpha,alpha-Trehalose (R01557, EC 5.4.99.16). Catalysed by maltose alpha-D-glucosyltransferase / alpha-amylase: A2G96_12275, A2G96_25575.
  Maltose <=> D-Glucose. Amylose + n D-Glucose <=> n Maltose (R05196, EC 2.4.1.25). Catalysed by 4-alpha-glucanotransferase: A2G96_25560.
  Tetrahydrobiopterin <=> 4a-Hydroxytetrahydrobiopterin. L-Phenylalanine + Tetrahydrobiopterin + Oxygen <=> L-Tyrosine + 4a-Hydroxytetrahydrobiopterin (R07211, EC 1.14.16.1). Catalysed by phenylalanine-4-hydroxylase: A2G96_00810.
  4a-Hydroxytetrahydrobiopterin <=> Dihydrobiopterin. 4a-Hydroxytetrahydrobiopterin <=> Dihydrobiopterin + H2O (R04734, EC 4.2.1.96). Catalysed by 4a-hydroxytetrahydrobiopterin dehydratase: A2G96_00815, A2G96_03265.
  Tetrahydrobiopterin <=> 7,8-Dihydrobiopterin. Tetrahydrobiopterin + NADP+ <=> 7,8-Dihydrobiopterin + NADPH + H+ (R11765, EC 1.5.1.3). Catalysed by dihydrofolate reductase: A2G96_17155.
  L-Ornithine <=> L-Proline. L-Ornithine <=> L-Proline + Ammonia (R00671, EC 4.3.1.12). Catalysed by ornithine cyclodeaminase: A2G96_04510.
  (S)-3-Sulfolactate <=> 3-Sulfopyruvate. (S)-3-Sulfolactate + NAD+ <=> 3-Sulfopyruvate + NADH + H+ (R05693, EC 1.1.1.310). Catalysed by (S)-sulfolactate dehydrogenase: A2G96_27605.
  (2R)-3-Sulfolactate <=> 3-Sulfopyruvate. (2R)-3-Sulfolactate + NADP+ <=> 3-Sulfopyruvate + NADPH + H+ (R07137, EC 1.1.1.338). Catalysed by (2R)-3-sulfolactate dehydrogenase (NADP+): A2G96_27600.
  (2R)-3-Sulfolactate <=> Pyruvate. (2R)-3-Sulfolactate <=> Pyruvate + HSO3- (R07633, EC 4.4.1.24). Catalysed by (2R)-sulfolactate sulfo-lyase subunit alpha: A2G96_27615; (2R)-sulfolactate sulfo-lyase subunit beta: A2G96_27610.
  Galactosylceramide <=> Sulfatide. Sulfatide + H2O <=> Galactosylceramide + Sulfate (R04856, EC 3.1.6.1). Catalysed by arylsulfatase: A2G96_11075.
  Reduced FMN <=> FMN. Reduced FMN + NADP+ <=> FMN + NADPH + H+ (R05706, EC 1.5.1.38). Catalysed by FMN reductase: A2G96_14690.
  Reduced FMN <=> Prenylated FMNH2. Dimethylallyl phosphate + Reduced FMN <=> Prenylated FMNH2 + Orthophosphate (R11225, EC 2.5.1.129). Catalysed by flavin prenyltransferase: A2G96_20540.
  S-(Hydroxymethyl)glutathione <=> S-Formylglutathione. S-(Hydroxymethyl)glutathione + NAD+ <=> S-Formylglutathione + NADH + H+ (R06983, EC 1.1.1.284). Catalysed by S-(hydroxymethyl)glutathione dehydrogenase / alcohol dehydrogenase: A2G96_23015, A2G96_30435.
  S-Formylglutathione <=> Formate. S-Formylglutathione + H2O <=> Formate + Glutathione (R00527, EC 3.1.2.12). Catalysed by S-formylglutathione hydrolase: A2G96_26635.
  Molybdoenzyme molybdenum cofactor <=> Guanylyl molybdenum cofactor. Molybdoenzyme molybdenum cofactor + GTP <=> Guanylyl molybdenum cofactor + Diphosphate (R11581, EC 2.7.7.77). Catalysed by molybdenum cofactor guanylyltransferase: A2G96_16135.
  Molybdoenzyme molybdenum cofactor <=> Cytidylyl molybdenum cofactor. Molybdoenzyme molybdenum cofactor + CTP <=> Cytidylyl molybdenum cofactor + Diphosphate (R11582, EC 2.7.7.76). Catalysed by molybdenum cofactor cytidylyltransferase: A2G96_03270.
  5-Oxoproline <=> L-Glutamate. ATP + 5-Oxoproline + 2 H2O <=> ADP + Orthophosphate + L-Glutamate (R00251, EC 3.5.2.9). Catalysed by 5-oxoprolinase (ATP-hydrolysing) subunit A: A2G96_01715; 5-oxoprolinase (ATP-hydrolysing) subunit B: A2G96_01705; 5-oxoprolinase (ATP-hydrolysing) subunit C: A2G96_01710.
  Propanoate <=> Propanoyl-CoA. ATP + Propanoate + CoA <=> ADP + Orthophosphate + Propanoyl-CoA (R00920, EC 6.2.1.13). Catalysed by acetate---CoA ligase (ADP-forming): A2G96_28025.
  Propanoate <=> Propanoyl-CoA. ATP + Propanoate + CoA <=> AMP + Diphosphate + Propanoyl-CoA (R00925, EC 6.2.1.1, 6.2.1.17). Catalysed by acetyl-CoA synthetase: A2G96_07000, A2G96_15865, A2G96_27240; propionyl-CoA synthetase: prpE (A2G96_15695).
  Propanoate <=> Propanoyl-CoA. Acetyl-CoA + Propanoate <=> Acetate + Propanoyl-CoA (R00928, EC 2.8.3.1). Catalysed by propionate CoA-transferase: A2G96_17230.
  Propanoate <=> Propanoyl phosphate. ATP + Propanoate <=> ADP + Propanoyl phosphate (R01353, EC 2.7.2.1). Catalysed by acetate kinase: A2G96_04400, A2G96_08775.
  myo-Inositol 4-phosphate <=> myo-Inositol. myo-Inositol 4-phosphate + H2O <=> myo-Inositol + Orthophosphate (R01186, EC 3.1.3.25). Catalysed by myo-inositol-1(or 4)-monophosphatase: A2G96_07085.
  4-Aminobutyraldehyde <=> 4-Aminobutanoate. 4-Aminobutyraldehyde + NADP+ + H2O <=> 4-Aminobutanoate + NADPH + H+ (R01986, EC 1.2.1.3). Catalysed by aldehyde dehydrogenase (NAD+): A2G96_04855, A2G96_11340, A2G96_12310, A2G96_25720.
  4-Aminobutyraldehyde <=> 4-Aminobutanoate. 4-Aminobutyraldehyde + NAD+ + H2O <=> 4-Aminobutanoate + NADH + H+ (R02549, EC 1.2.1.3). Catalysed by aldehyde dehydrogenase (NAD+): A2G96_04855, A2G96_11340, A2G96_12310, A2G96_25720.
  Spermidine <=> 1,3-Diaminopropane + 4-Aminobutyraldehyde. Spermidine + Oxygen + H2O <=> 1,3-Diaminopropane + 4-Aminobutyraldehyde + Hydrogen peroxide (R01914, EC 1.5.99.6). Catalysed by spermidine dehydrogenase: A2G96_11040.
  Spermidine <=> 1,3-Diaminopropane + 4-Aminobutyraldehyde. Spermidine + Acceptor + H2O <=> 1,3-Diaminopropane + 4-Aminobutyraldehyde + Reduced acceptor (R01915, EC 1.5.99.6). Catalysed by spermidine dehydrogenase: A2G96_11040.
  5-Hydroxy-N-formylkynurenine <=> 5-Hydroxykynurenine. 5-Hydroxy-N-formylkynurenine + H2O <=> 5-Hydroxykynurenine + Formate (R04911, EC 3.5.1.9). Catalysed by arylformamidase: A2G96_18765; arylformamidase: A2G96_17645.
  3,4-Dihydroxymandelaldehyde <=> 3,4-Dihydroxyphenylethyleneglycol. 3,4-Dihydroxyphenylethyleneglycol + NAD+ <=> 3,4-Dihydroxymandelaldehyde + NADH + H+ (R04880, EC 1.1.1.1). Catalysed by alcohol dehydrogenase: A2G96_22290; S-(hydroxymethyl)glutathione dehydrogenase / alcohol dehydrogenase: A2G96_23015, A2G96_30435.
  Creatinine <=> Creatine. Creatinine + H2O <=> Creatine (R01884, EC 3.5.2.10). Catalysed by creatinine amidohydrolase: A2G96_31680.
  Creatinine <=> N-Methylhydantoin. Creatinine + H2O <=> N-Methylhydantoin + Ammonia (R02922, EC 3.5.4.21). Catalysed by cytosine/creatinine deaminase: A2G96_25395.
  L-Glutamate 5-semialdehyde <=> L-Glutamate. L-Glutamate 5-semialdehyde + NAD+ + H2O <=> L-Glutamate + NADH + H+ (R00245, EC 1.2.1.88). Catalysed by RHH-type transcriptional regulator, proline utilization regulon repressor / proline dehydrogenase / delta 1-pyrroline-5-carboxylate dehydrogenase: putA.
  Parapyruvate <=> Pyruvate. Parapyruvate <=> 2 Pyruvate (R00008, EC 4.1.3.17). Catalysed by 4-hydroxy-4-methyl-2-oxoglutarate aldolase: A2G96_29005.
  sn-Glycerol 3-phosphate <=> Glycerone phosphate. sn-Glycerol 3-phosphate + NAD+ <=> Glycerone phosphate + NADH + H+ (R00842, EC 1.1.1.94). Catalysed by glycerol-3-phosphate dehydrogenase (NAD(P)+): A2G96_02815.
  sn-Glycerol 3-phosphate <=> Glycerone phosphate. sn-Glycerol 3-phosphate + NADP+ <=> Glycerone phosphate + NADPH + H+ (R00844, EC 1.1.1.94). Catalysed by glycerol-3-phosphate dehydrogenase (NAD(P)+): A2G96_02815.
  sn-Glycerol 3-phosphate <=> Glycerol. ATP + Glycerol <=> ADP + sn-Glycerol 3-phosphate (R00847, EC 2.7.1.30). Catalysed by glycerol kinase: glpK (A2G96_15780).
  sn-Glycerol 3-phosphate <=> Glycerone phosphate. sn-Glycerol 3-phosphate + FAD <=> Glycerone phosphate + FADH2 (R00848, EC 1.1.5.3). Catalysed by glycerol-3-phosphate dehydrogenase: A2G96_15785.
  sn-Glycerol 3-phosphate <=> 1-Acyl-sn-glycerol 3-phosphate. Acyl phosphate + sn-Glycerol 3-phosphate <=> 1-Acyl-sn-glycerol 3-phosphate + Orthophosphate (R12241, EC 2.3.1.275). Catalysed by acyl phosphate:glycerol-3-phosphate acyltransferase: A2G96_04095.
  Acylglycerone phosphate <=> O-Alkylglycerone phosphate. Acylglycerone phosphate + Long-chain alcohol <=> O-Alkylglycerone phosphate + Long-chain acid anion (R04311, EC 2.5.1.26). Catalysed by alkyldihydroxyacetonephosphate synthase: A2G96_11400.
  N-Acetyl-D-glucosamine 6-phosphate <=> D-Glucosamine 6-phosphate. N-Acetyl-D-glucosamine 6-phosphate + H2O <=> D-Glucosamine 6-phosphate + Acetate (R02059, EC 3.5.1.25). Catalysed by N-acetylglucosamine-6-phosphate deacetylase: A2G96_02670.
  Phosphatidylethanolamine <=> Phosphatidate. Phosphatidylethanolamine + H2O <=> Ethanolamine + Phosphatidate (R02051, EC 3.1.4.4). Catalysed by phospholipase D1/2: A2G96_28005.
  Ethanolamine <=> Acetaldehyde. Ethanolamine <=> Acetaldehyde + Ammonia (R00749, EC 4.3.1.7). Catalysed by ethanolamine ammonia-lyase large subunit: A2G96_31550; ethanolamine ammonia-lyase small subunit: A2G96_31555.
  CDP-diacylglycerol <=> Phosphatidylglycerophosphate. CDP-diacylglycerol + sn-Glycerol 3-phosphate <=> CMP + Phosphatidylglycerophosphate (R01801, EC 2.7.8.5). Catalysed by CDP-diacylglycerol---glycerol-3-phosphate 3-phosphatidyltransferase: A2G96_15960.
  Cardiolipin <=> Phosphatidylglycerol. 2 Phosphatidylglycerol <=> Cardiolipin + Glycerol (R07390, EC 2.7.8.-). Catalysed by cardiolipin synthase A/B: A2G96_26420, A2G96_29340.
  Cardiolipin <=> Phosphatidylglycerol. Phosphatidylglycerol + Phosphatidylethanolamine <=> Cardiolipin + Ethanolamine (R11062, EC 2.7.8.-). Catalysed by cardiolipin synthase C: A2G96_27215, A2G96_30440.
  D-Glucose 6-phosphate <=> D-Glucose. ATP + D-Glucose <=> ADP + D-Glucose 6-phosphate (R00299, EC 2.7.1.2). Catalysed by glucokinase: A2G96_31035.
  D-Glucose 6-phosphate <=> D-Fructose 6-phosphate (R00771, EC 5.3.1.9). Catalysed by glucose-6-phosphate isomerase: A2G96_10665.
  D-Ornithine <=> 5-Amino-2-oxopentanoic acid. D-Ornithine + 2-Oxo acid <=> 5-Amino-2-oxopentanoic acid + D-Amino acid (R02459, EC 2.6.1.21). Catalysed by D-alanine transaminase: A2G96_15845.
  Glutathione <=> Cys-Gly. Glutathione + H2O <=> Cys-Gly + L-Glutamate (R00494, EC 3.4.19.13). Catalysed by gamma-glutamyltranspeptidase / glutathione hydrolase: A2G96_06385, A2G96_06485, A2G96_13800, A2G96_17480, A2G96_22010, A2G96_28295.
  Cys-Gly <=> Glycine + L-Cysteine. Cys-Gly + H2O <=> L-Cysteine + Glycine (R00899, EC 3.4.11.1, 3.4.11.2). Catalysed by leucyl aminopeptidase: A2G96_18685; aminopeptidase N: pepN (A2G96_06000).
  Glutathione <=> (5-L-Glutamyl)-L-amino acid. Glutathione + L-Amino acid <=> Cys-Gly + (5-L-Glutamyl)-L-amino acid (R01262, EC 2.3.2.2). Catalysed by gamma-glutamyltranspeptidase / glutathione hydrolase: A2G96_06385, A2G96_06485, A2G96_13800, A2G96_17480, A2G96_22010, A2G96_28295.
  Glutathione <=> R-S-Glutathione. RX + Glutathione <=> Halide + R-S-Glutathione (R03522, EC 2.5.1.18). Catalysed by glutathione S-transferase: A2G96_01960, A2G96_02345, A2G96_06510, A2G96_11195, A2G96_16505, A2G96_18370, A2G96_19485, A2G96_23155, A2G96_23795, A2G96_30595, A2G96_30840.
  R-S-Glutathione <=> R-S-Cysteinylglycine. R-S-Glutathione + H2O <=> R-S-Cysteinylglycine + L-Glutamate (R03916, EC 2.3.2.2). Catalysed by gamma-glutamyltranspeptidase / glutathione hydrolase: A2G96_06385, A2G96_06485, A2G96_13800, A2G96_17480, A2G96_22010, A2G96_28295.
  R-S-Cysteinylglycine <=> S-Substituted L-cysteine. R-S-Cysteinylglycine + H2O <=> S-Substituted L-cysteine + Glycine (R04951, EC 3.4.11.1, 3.4.11.2). Catalysed by leucyl aminopeptidase: A2G96_18685; aminopeptidase N: pepN.
  Glutathione disulfide <=> Glutathione. 2 Glutathione + NADP+ <=> Glutathione disulfide + NADPH + H+ (R00115, EC 1.8.1.7). Catalysed by glutathione reductase (NADPH): A2G96_01075.
  Glutathione <=> 5-Oxoproline + Cys-Gly. Glutathione <=> Cys-Gly + 5-Oxoproline (R11861, EC 4.3.2.7). Catalysed by glutathione-specific gamma-glutamylcyclotransferase: A2G96_17540.
  Glutathione disulfide <=> Glutathione. Hydrogen peroxide + 2 Glutathione <=> Glutathione disulfide + 2 H2O (R00274, EC 1.11.1.9). Catalysed by glutathione peroxidase: A2G96_01510, A2G96_19370.
  Glutathione disulfide <=> Glutathione. 2 Glutathione + ROOH <=> Glutathione disulfide + H2O + ROH (R12578, EC 1.11.1.27). Catalysed by glutathione-dependent peroxiredoxin: A2G96_27270; glutaredoxin/glutathione-dependent peroxiredoxin: A2G96_20150.
